Lysine biosynthesis in Parabacteroides goldsteinii DSM 19448 WAL 12034
Subsystem of EMBL GEMs Parabacteroides goldsteinii DSM 19448 WAL 12034, a genome-scale metabolic model of Parabacteroides goldsteinii DSM 19448 WAL 12034. It holds 4 reactions and 3 genes.
The model file names no subsystems; reactions are grouped by the subsystem or pathway that their identifiers have in BiGG, VMH, KEGG or MetaCyc, so a group may be only a fragment of its pathway.

- 2,3-Dihydrodipicolinate + H+ + Nicotinamide adenine dinucleotide - reduced ⇌ Nicotinamide adenine dinucleotide + 2,3,4,5-Tetrahydrodipicolinate in the cytosol. Dihydrodipicolinate reductase (NADH) reversible (EC 1.3.1.26), encoded by WP_010801324.1.
- Acetyl-CoA + H2O + 2,3,4,5-Tetrahydrodipicolinate → Coenzyme A + N-Acetyl-L-2-amino-6-oxopimelate in the cytosol. L-2,3,4,5-tetrahydrodipicolinate N2-acetyltransferase (EC 2.3.1.89), encoded by WP_046147259.1.
- L-Glutamate + N-Acetyl-L-2-amino-6-oxopimelate ⇌ 2-Oxoglutarate + N6-Acetyl-LL-2,6-diaminoheptanedioate in the cytosol. E N-acetyl-L,L-diaminopimelate aminotransferase (EC 2.6.1.-), encoded by WP_046147788.1.
- H2O + N6-Acetyl-LL-2,6-diaminoheptanedioate ⇌ LL-2,6-Diaminoheptanedioate + Acetate in the cytosol. N-acetyl-L,L-diaminopimelate deacetylase (EC 3.5.1.47), no gene assigned.

Genes: WP_046147788.1, WP_010801324.1, WP_046147259.1